Methionine Metabolism in an organism or community that the file does not name
Subsystem of E. coli iJR904 (bioasp/meneco-pp), a genome-scale metabolic model of an organism or community that the file does not name. It holds 12 reactions.
The model file names no subsystems; reactions are grouped by the subsystem or pathway that their identifiers have in BiGG, VMH, KEGG or MetaCyc, so a group may be only a fragment of its pathway.

1. Cystathionine b-lyase, EC 4.4.1.8
   cyst-L + H2O => Pyruvate + hcys-L + Ammonium  (cytosol)

2. Homocysteine S-methyltransferase, EC 2.1.1, 2.1.1.10
   S-Adenosyl-L-methionine + hcys-L => H+ + met-L + S-Adenosyl-L-homocysteine  (cytosol)

3. Methionine adenosyltransferase, EC 2.5.1.6
   ATP C10H12N5O13P3 + H2O + met-L => Diphosphate + Phosphate + S-Adenosyl-L-methionine  (cytosol)

4. Methionine oxidation (spontaneous)
   Hydrogen peroxide + met-L => metsox-S-L + H2O  (cytosol)

5. L-methionine-S-oxide reductase, EC 1.8.4.13, 1.8.4.14
   metsox-S-L + Reduced thioredoxin => H2O + Oxidized thioredoxin + met-L  (cytosol)

6. Methionine oxidation 2 (spontaneous)
   Hydrogen peroxide + met-L => metsox-R-L + H2O  (cytosol)

7. L-methionine-R-sulfoxide reductase, EC 1.8.4.14
   metsox-R-L + Reduced thioredoxin => H2O + Oxidized thioredoxin + met-L  (cytosol)

8. Homocysteine Methyltransferase, EC 2.1.1.10
   hcys-L + S-Methyl-L-methionine => H+ + 2 met-L  (cytosol)

9. Methionine synthase, EC 2.1.1.13
   5-Methyltetrahydrofolate + hcys-L => H+ + 5,6,7,8-Tetrahydrofolate + met-L  (cytosol)

10. Homoserine O-succinyltransferase, EC 2.3.1.46
   hom-L + Succinyl-CoA => O-Succinyl-L-homoserine + CoA  (cytosol)

11. (2R,4S)-2-methyl-2,3,3,4-tetrahydroxytetrahydrofuran synthesis (spontaneous)
   H2O + (2R,4S)-2-methyl-2,4-dihydroxydihydrofuran-3-one => (2R,4S)-2-methyl-2,3,3,4-tetrahydroxytetrahydrofuran  (cytosol)

12. S-ribosylhomocysteine cleavage enzyme, EC 4.4.1.21
   S-Ribosyl-L-homocysteine => 4,5-dihydroxy-2,3-pentanedione + hcys-L  (cytosol)